One subsystem of bin2.mdl (vicru93/Community-scale-metabolic-modelling-in-AD), a genome-scale metabolic model of an organism or community that the file does not name: 5 reactions and 12 genes.
The model file names no subsystems; reactions are grouped by the subsystem or pathway that their identifiers have in BiGG, VMH, KEGG or MetaCyc, so a group may be only a fragment of its pathway.

- UDP-N-acetylglucosamine + MurAc(oyl-L-Ala-D-gamma-Glu-L-Lys-D-Ala-D-Ala)-diphospho- undecaprenol <-> UDP + Undecaprenyl-diphospho-N-acetylmuramoyl-(N-acetylglucosamine)-L-alanyl-gamma-D-glutamyl-L-lysyl-D-alanyl-D-alanine in the cytosol. UDP-N-acetyl-D-glucosamine:N-acetyl-alpha-D-muramyl(oyl-L-Ala-gamma-D-Glu-L-Lys-D-Ala-D-Ala)-diphosphoundecaprenol 4-beta-N-acetylglucosaminlytransferase (EC 2.4.1.227), encoded by bin2_IDBA_re-assembly_contigs.fa_assembly.RAST.CDS.2226 and bin2_IDBA_re-assembly_contigs.fa_assembly.RAST.CDS.2226_mRNA.
- ATP + Ala-Ala + UDP-N-acetylmuramoyl-L-alanyl-gamma-D-glutamyl-L-lysine -> ADP + Phosphate + H+ + UDPMurAc(oyl-L-Ala-D-gamma-Glu-L-Lys-D-Ala-D-Ala) in the cytosol. UDP-N-acetylmuramoyl-L-alanyl-D-glutamyl-L-lysine:alanyl-D-alanine (EC 6.3.2.10), encoded by bin2_IDBA_re-assembly_contigs.fa_assembly.RAST.CDS.2852 and bin2_IDBA_re-assembly_contigs.fa_assembly.RAST.CDS.610 and bin2_IDBA_re-assembly_contigs.fa_assembly.RAST.CDS.2852_mRNA and bin2_IDBA_re-assembly_contigs.fa_assembly.RAST.CDS.2412_mRNA and bin2_IDBA_re-assembly_contigs.fa_assembly.RAST.CDS.2412 and bin2_IDBA_re-assembly_contigs.fa_assembly.RAST.CDS.610_mRNA.
- H2O + Bactoprenyl diphosphate -> Phosphate + 2 H+ + Undecaprenylphosphate in the cytosol. Undecaprenyl-diphosphate phosphohydrolase (EC 3.6.1.27), encoded by bin2_IDBA_re-assembly_contigs.fa_assembly.RAST.CDS.1211 and bin2_IDBA_re-assembly_contigs.fa_assembly.RAST.CDS.2025 and bin2_IDBA_re-assembly_contigs.fa_assembly.RAST.CDS.2025_mRNA and bin2_IDBA_re-assembly_contigs.fa_assembly.RAST.CDS.1211_mRNA.
- Undecaprenylphosphate + UDP-N-acetylmuramoyl-L-alanyl-D-glutamyl-6-carboxy-L-lysyl-D-alanyl- D-alanine -> UMP + Undecaprenyl-diphospho-N-acetylmuramoyl-L-alanyl-D-glutamyl-meso-2-6-diaminopimeloyl-D-alanyl-D-alanine in the cytosol. UDP-N-acetylmuramoyl-L-alanyl-gamma-D-glutamyl-meso-2,6-diaminopimeloyl-D-alanyl-D-alanine:undecaprenyl-phosphate phospho-N-acetylmuramoyl-pentapeptide-transferase (EC 2.7.8.13), no gene assigned.
- UDP-N-acetylglucosamine + Undecaprenyl-diphospho-N-acetylmuramoyl-L-alanyl-D-glutamyl-meso-2-6-diaminopimeloyl-D-alanyl-D-alanine <-> UDP + Undecaprenyl-diphospho-N-acetylmuramoyl--N-acetylglucosamine-L-ala-D-glu-meso-2-6-diaminopimeloyl-D-ala-D-ala in the cytosol. UDP-N-acetyl-D-glucosamine:undecaprenyl-diphospho-N-acetylmuramoyl-L-alanyl-gamma-D-glutamyl-meso-2,6-diaminopimeloyl-D-alanyl-D-alanine 4-beta-N-acetylglucosaminlytransferase (EC 2.4.1.227), encoded by bin2_IDBA_re-assembly_contigs.fa_assembly.RAST.CDS.2226 and bin2_IDBA_re-assembly_contigs.fa_assembly.RAST.CDS.2226_mRNA.

Subsystem: Peptidoglycan biosynthesis